One subsystem of Gut microbiome atlas model msp_0586, a genome-scale metabolic model of [Clostridium] sp. CAG:343 (metagenomic species pangenome msp_0586): 7 reactions.
The model file names no subsystems; reactions are grouped by the subsystem or pathway that their identifiers have in BiGG, VMH, KEGG or MetaCyc, so a group may be only a fragment of its pathway.

reaction | equation | compartment | EC | gene rule | PMID
D-Mannitol:NAD+ 2-oxidoreductase | NAD + D-Mannitol <-> NADH + H+ + D-Fructose | cytosol | 1.1.1.11, 1.1.1.67 | - | -
Protein-N(pai)-phosphohistidine:sugar N(pai)-phosphotransferase | H+ + D-Fructose + Protein N-pros-phosphohistidine -> D-fructose-1-phosphate + Protein histidine | cytosol | 2.7.1.69 | - | -
ATP:D-fructose-1-phosphate 6-phosphotransferase | ATP + D-fructose-1-phosphate -> ADP + D-fructose-1,6-bisphosphate | cytosol | 2.7.1.56 | - | -
D-Fructose 1-phosphate D-glyceraldehyde-3-phosphate-lyase | D-fructose-1-phosphate -> Glycerone-phosphate + D-Glyceraldehyde | cytosol | 4.1.2.13 | - | -
L-Fucose ketol-isomerase | L-Fucose <-> L-Fuculose | cytosol | 5.3.1.25 | - | -
L-Fuconate hydro-lyase | L-Fuconate -> H2O + 2-Dehydro-3-deoxy-L-fuconate | cytosol | 4.2.1.68 | - | -
D-sorbitol-6-phosphate:NAD 2-oxidoreductase | NAD + Sorbitol 6-phosphate <-> NADH + H+ + D-fructose-6-phosphate | cytosol | 1.1.1.140 | - | -

Subsystem: Fructose and mannose metabolism